Cardiolipin Biosynthesis CL(22:5(4Z,7Z,10Z,13Z,16Z)/22:5(4Z,7Z,10Z,13Z,16Z)/20:5(5Z,8Z,11Z,14Z,17Z)/16:1(9Z)) (PW346588)

Organism: Mus musculus
Category: Metabolic
Propagated by homology from PW255980

Summary
Cardiolipin (CL) is an important component of the inner mitochondrial membrane where it constitutes about 20% of the total lipid composition. It is essential for the optimal function of numerous enzymes that are involved in mitochondrial energy metabolism (Wikipedia). Cardiolipin biosynthesis occurs mainly in the mitochondria, but there also exists an alternative synthesis route for CDP-diacylglycerol that takes place in the endoplasmic reticulum. This second route may supplement this pathway. All membrane-localized enzymes are coloured dark green in the image. First, dihydroxyacetone phosphate (or glycerone phosphate) from glycolysis is used by the cytosolic enzyme glycerol-3-phosphate dehydrogenase [NAD(+)] to synthesize sn-glycerol 3-phosphate. Second, the mitochondrial outer membrane enzyme glycerol-3-phosphate acyltransferase esterifies an acyl-group to the sn-1 position of sn-glycerol 3-phosphate to form 1-acyl-sn-glycerol 3-phosphate (lysophosphatidic acid or LPA). Third, the enzyme 1-acyl-sn-glycerol-3-phosphate acyltransferase converts LPA into phosphatidic acid (PA or 1,2-diacyl-sn-glycerol 3-phosphate) by esterifying an acyl-group to the sn-2 position of the glycerol backbone. PA is then transferred to the inner mitochondrial membrane to continue cardiolipin synthesis. Fourth, magnesium-dependent phosphatidate cytidylyltransferase catalyzes the conversion of PA into CDP-diacylglycerol. Fifth, CDP-diacylglycerol--glycerol-3-phosphate 3-phosphatidyltransferase synthesizes phosphatidylglycerophosphate (PGP). Sixth, phosphatidylglycerophosphatase and protein-tyrosine phosphatase dephosphorylates PGP to form phosphatidylglycerol (PG). Last, cardiolipin synthase catalyzes the synthesis of cardiolipin by transferring a phosphatidyl group from a second CDP-diacylglycerol to PG. It requires a divalent metal cation cofactor.

Reactions among these elements
1. Dihydroxyacetone phosphate + NADH => Glycerol 3-phosphate + NAD; catalysed by Glycerol-3-phosphate dehydrogenase [NAD(+)], cytoplasmic (Gpd1)
2. Osbondoyl-CoA + Glycerol 3-phosphate => Coenzyme A + LysoPA(22:5(4Z,7Z,10Z,13Z,16Z)/0:0); catalysed by Glycerol-3-phosphate acyltransferase (Gpam)
3. LysoPA(22:5(4Z,7Z,10Z,13Z,16Z)/0:0) + Osbondoyl-CoA => PA(22:5(4Z,7Z,10Z,13Z,16Z)/22:5(4Z,7Z,10Z,13Z,16Z)) + Coenzyme A; catalysed by 1-Acyl-sn-glycerol-3-phosphate acyltransferase epsilon (Agpat5)
4. Cytidine triphosphate + PA(22:5(4Z,7Z,10Z,13Z,16Z)/22:5(4Z,7Z,10Z,13Z,16Z)) => Pyrophosphate + CDP-DG(22:5(4Z,7Z,10Z,13Z,16Z)/22:5(4Z,7Z,10Z,13Z,16Z)); catalysed by Phosphatidate cytidylyltransferase 2 (Cds2)
5. CDP-DG(22:5(4Z,7Z,10Z,13Z,16Z)/22:5(4Z,7Z,10Z,13Z,16Z)) + Glycerol 3-phosphate => PGP(22:5(4Z,7Z,10Z,13Z,16Z)/22:5(4Z,7Z,10Z,13Z,16Z)) + Cytidine monophosphate; catalysed by CDP-diacylglycerol--glycerol-3-phosphate 3-phosphatidyltransferase, mitochondrial (Pgs1)

Proteins
Glycerol-3-phosphate dehydrogenase [NAD(+)], cytoplasmic (Gpd1, P13707); Glycerol-3-phosphate dehydrogenase [NAD(+)], cytoplasmic (Gpd1, Q5DTS5); 1-Acyl-sn-glycerol-3-phosphate acyltransferase epsilon (Agpat5, Q9D1E8); 1-acyl-sn-glycerol-3-phosphate acyltransferase epsilon (Agpat5, Q8CGN6); Phosphatidate cytidylyltransferase 2 (Cds2, Q99L43); Phosphatidate cytidylyltransferase 2 (Cds2, Q6NSU1); CDP-diacylglycerol--glycerol-3-phosphate 3-phosphatidyltransferase, mitochondrial (Pgs1, Q8BHF7); CDP-diacylglycerol--glycerol-3-phosphate 3-phosphatidyltransferase, mitochondrial (Pgs1, Q8R4R7); Phosphatidylglycerophosphatase and protein-tyrosine phosphatase 1 (Ptpmt1, Q66GT5); Phosphatidylglycerophosphatase and protein-tyrosine phosphatase 1 (Ptpmt1, Q9D622); Glycerol-3-phosphate acyltransferase; Cardiolipin synthase

Genes in the diagram
Gpam, Crls1

Metabolites
CDP-DG(22:5(4Z,7Z,10Z,13Z,16Z)/22:5(4Z,7Z,10Z,13Z,16Z)); Coenzyme A; Cytidine monophosphate; Cytidine triphosphate; Dihydroxyacetone phosphate; Glycerol 3-phosphate; Hydrogen Ion; LysoPA(22:5(4Z,7Z,10Z,13Z,16Z)/0:0); NAD; NADH; Osbondoyl-CoA; PA(22:5(4Z,7Z,10Z,13Z,16Z)/22:5(4Z,7Z,10Z,13Z,16Z)); PG(16:0/16:0); PGP(22:5(4Z,7Z,10Z,13Z,16Z)/22:5(4Z,7Z,10Z,13Z,16Z)); Phosphate; Pyrophosphate; Water